One subsystem of SRR9205879.asm1 (Gibbons-Lab/2021_microbiome_course_data), a genome-scale metabolic model of an organism or community that the file does not name: 6 reactions and 7 genes.
The model file names no subsystems; reactions are grouped by the subsystem or pathway that their identifiers have in BiGG, VMH, KEGG or MetaCyc, so a group may be only a fragment of its pathway.

- Deamino-NAD+ + H2O -> AMP + 2 H+ + Nicotinate D-ribonucleotide in the cytosol. Deamino-NAD+ nucleotidohydrolase (EC 3.6.1.22, 3.6.1.9), encoded by k141_22_23 or k141_64_17.
- H2O + Nicotinate D-ribonucleotide -> Nicotinate D-ribonucleoside + Phosphate in the cytosol. 5'-nucleotidase (EC 3.1.3.-, 3.1.3.5), encoded by k141_39_3 or k141_49_158 or k141_49_351.
- ATP + Deamino-NAD+ + L-Glutamine + H2O -> AMP + L-Glutamate + H+ + NAD+ + Diphosphate in the cytosol. Nicotinate-mononucleotide adenylyltransferase (EC 6.3.5.1), encoded by k141_55_257.
- H2O + NMN -> Phosphate + N Ribosylnicotinamide in the cytosol. Nicotinamide ribonucleotide phosphohydrolase (EC 3.1.3.-, 3.1.3.5), encoded by k141_39_3 or k141_49_158 or k141_49_351.
- Phosphate + N Ribosylnicotinamide <-> H+ + Nicotinamide + Alpha-D-Ribose 1-phosphate in the cytosol. Purine nucleoside phosphorylase (EC 2.4.2.1), encoded by k141_47_4.
- H+ + Nicotinate + Alpha-D-Ribose 1-phosphate -> Nicotinate D-ribonucleoside + Phosphate in the cytosol. Nucleotide phosphatase (EC 2.4.2.1), encoded by k141_47_4.

Genes: k141_22_23, k141_64_17, k141_55_257, k141_39_3, k141_49_158, k141_49_351, k141_47_4

Subsystem: NAD Metabolism